Vitamin D metabolism in Homo sapiens
Subsystem of blankName (saracardoso/Metabolic_Models), a genome-scale metabolic model of Homo sapiens. It holds 28 reactions and 10 genes.

1. MAR02117, EC 1.14.13.-
   H+ + NADPH + O2 + vitamin D3 => calcidiol + H2O + NADP+  (mitochondria)
   Genes: CYP2E1 or CYP27A1
   Evidence: PMID 7937829 Closed in the default model.

2. MAR02138, EC 1.14.13.126
   calcidiol + H+ + NADPH + O2 => (24R)-24,25-dihydroxycalciol + H2O + NADP+  (mitochondria)
   Genes: CYP24A1
   Evidence: PMID 12466393, 12485911

3. MAR02140, EC 1.14.13.126
   (24R)-24,25-dihydroxycalciol + H+ + NADH + O2 => calcitetrol + H2O + NAD+  (mitochondria)
   Genes: CYP24A1 Closed in the default model.

4. MAR02143, EC 1.14.13.-
   calcitetrol + H+ + NADPH + O2 => 24-oxo-1alpha,25-dihydroxyvitamin D3 + 2 H2O + NADP+  (mitochondria)
   Genes: COQ6 or CYP2E1 or CYP4V2

5. MAR02145, EC 1.14.13.-
   24-oxo-1alpha,25-dihydroxyvitamin D3 + H+ + NADPH + O2 => 24-oxo-1alpha,23,25-trihydroxyvitamin D3 + H2O + NADP+  (mitochondria)
   Genes: COQ6 or CYP2E1 or CYP4V2
   Evidence: PMID 11012668

6. MAR08006
   (24R)-24,25-dihydroxycalciol + H+ + NADPH + O2 => calcitetrol + H2O + NADP+  (mitochondria) Closed in the default model.

7. RE1309M, EC 3.4.24.16
   (24R)-24,25-dihydroxycalciol + H+ + NADH + O2 => 23S,25,26-trihydroxyvitamin D3 + H2O + NAD+  (mitochondria)
   Genes: CYP24A1
   Evidence: PMID 11012668

8. MAR02134, EC 1.14.13.-
   23S,25,26-trihydroxyvitamin D3 + O2 => 25-hydroxyvitamin D3-26,23-lactol + H2O2  (mitochondria)
   Genes: COQ6 or CYP2E1 or CYP4V2
   Evidence: PMID 11012668

9. MAR02136, EC 1.14.13.-
   25-hydroxyvitamin D3-26,23-lactol + O2 => 25-hydroxyvitamin D3-26,23-lactone + H2O2  (mitochondria)
   Genes: COQ6 or CYP2E1 or CYP4V2
   Evidence: PMID 11012668

10. MAR08008
   calcidiol + H+ + NADPH + O2 => calcitriol + H2O + NADP+  (mitochondria)
   Genes: LRP2 and CUBN and CYP27B1 and GC Closed in the default model.

11. MAR02130, EC 1.14.13.-
   23s,25-dihydroxyvitamin D3 + H2O + NADP+ => calcidiol + H+ + NADPH + O2  (mitochondria)
   Genes: COQ6 or CYP2E1 or CYP4V2
   Evidence: PMID 11012668 Closed in the default model.

12. MAR02132, EC 1.14.13.-
   23s,25-dihydroxyvitamin D3 + H+ + NADH + O2 => 23S,25,26-trihydroxyvitamin D3 + H2O + NAD+  (mitochondria)
   Genes: COQ6 or CYP2E1 or CYP4V2
   Evidence: PMID 11012668 Closed in the default model.

13. MAR07996, EC 1.14.13.15
   H+ + NADPH + O2 + vitamin D2 => 25-hydroxyvitamin D2 + H2O + NADP+  (mitochondria)
   Genes: CYP27A1

14. MAR07999, EC 1.14.13.126
   25-hydroxyvitamin D2 + H+ + NADPH + O2 => 24R,25-dihyoxyvitamin D2 + H2O + NADP+  (mitochondria)
   Genes: CYP24A1 Closed in the default model.

15. MAR08004
   25-hydroxyvitamin D2 + H+ + NADPH + O2 => 1-alpha,25-dihydroxyvitamin D2 + H2O + NADP+  (mitochondria)
   Genes: LRP2 and CUBN and CYP27B1 and GC Closed in the default model.

16. MAR08011
   previtamin D3 => provitamin D3  (cytosol) Closed in the default model.

17. MAR02114
   provitamin D3 => vitamin D3  (cytosol)

18. MAR02115, EC 1.14.13.159
   H+ + NADPH + O2 + vitamin D3 => calcidiol + H2O + NADP+  (cytosol)
   Genes: CYP2R1
   Evidence: PMID 15465040, 7937829

19. MAR02118, EC 1.14.13.13
   calcidiol + H+ + NADPH + O2 => calcitriol + H2O + NADP+  (cytosol)
   Genes: LRP2 and CUBN and CYP27B1 and GC
   Evidence: PMID 11856765, 12855575 Closed in the default model.

20. MAR02129, EC 1.14.13.-
   calcidiol + H+ + NADPH + O2 => 23s,25-dihydroxyvitamin D3 + H2O + NADP+  (cytosol)
   Genes: COQ6 or CYP2E1 or CYP4V2
   Evidence: PMID 11012668

21. MAR02131, EC 1.14.13.-
   23s,25-dihydroxyvitamin D3 + H+ + NADH + O2 => 23S,25,26-trihydroxyvitamin D3 + H2O + NAD+  (cytosol)
   Genes: COQ6 or CYP2E1 or CYP4V2
   Evidence: PMID 11012668

22. MAR02133, EC 1.14.13.-
   23S,25,26-trihydroxyvitamin D3 + O2 => 25-hydroxyvitamin D3-26,23-lactol + H2O2  (cytosol)
   Genes: COQ6 or CYP2E1 or CYP4V2
   Evidence: PMID 11012668

23. MAR02135, EC 1.14.13.-
   25-hydroxyvitamin D3-26,23-lactol + O2 => 25-hydroxyvitamin D3-26,23-lactone + H2O2  (cytosol)
   Genes: COQ6 or CYP2E1 or CYP4V2
   Evidence: PMID 11012668

24. MAR02137, EC 1.14.13.126
   calcidiol + H+ + NADPH + O2 => (24R)-24,25-dihydroxycalciol + H2O + NADP+  (cytosol)
   Genes: CYP24A1
   Evidence: PMID 12466393, 12485911

25. MAR02139, EC 1.14.13.126
   (24R)-24,25-dihydroxycalciol + H+ + NADH + O2 => calcitetrol + H2O + NAD+  (cytosol)
   Genes: CYP24A1

26. MAR02142, EC 1.14.13.-
   calcitetrol + H+ + NADPH + O2 => 24-oxo-1alpha,25-dihydroxyvitamin D3 + 2 H2O + NADP+  (cytosol)
   Genes: COQ6 or CYP2E1 or CYP4V2

27. MAR02144, EC 1.14.13.-
   24-oxo-1alpha,25-dihydroxyvitamin D3 + H+ + NADPH + O2 => 24-oxo-1alpha,23,25-trihydroxyvitamin D3 + H2O + NADP+  (cytosol)
   Genes: COQ6 or CYP2E1 or CYP4V2
   Evidence: PMID 11012668

28. MAR08014
   previtamin D3 => vitamin D3  (cytosol) Closed in the default model.